Terpenoid backbone biosynthesis in Bacillus thuringiensis IBL 200
Subsystem of AGORA2 Bacillus thuringiensis IBL 200, a genome-scale metabolic model of Bacillus thuringiensis IBL 200, version 2.01. It holds 14 reactions and 14 genes.

- Glyceraldehyde 3-phosphate + H+ + Pyruvate => CO2 + 1-deoxy-D-xylulose 5-phosphate in the cytosol. 1-deoxy-D-xylulose 5-phosphate synthase (EC 4.1.3.37), encoded by 527019.3.5497.peg.
- 1-deoxy-D-xylulose 5-phosphate + H+ + NADPH <=> 2-C-methyl-D-erythritol 4-phosphate + NADP+ in the cytosol. 1-deoxy-D-xylulose reductoisomerase, reversible (EC 1.1.1.267), encoded by BTHUR0013_RS16145 or BTHUR0013_RS35470 or BTHUR0013_RS29365 or BTHUR0013_RS18795 or BTHUR0013_RS29375 or BTHUR0013_RS35315.
- 2-C-methyl-D-erythritol 4-phosphate + CTP + H+ => 4-(cytidine 5-diphospho)-2-C-methyl-D-erythritol + Diphosphate in the cytosol. 2-C-methyl-D-erythritol 4-phosphate cytidylyltransferase (EC 2.7.7.60), encoded by BTHUR0013_RS00385.
- 4-(cytidine 5-diphospho)-2-C-methyl-D-erythritol + ATP => 2-phospho-4-(cytidine 5-diphospho)-2-C-methyl-D-erythritol + ADP + H+ in the cytosol. 4-(cytidine 5-diphospho)-2-C-methyl-D-erythritol kinase (EC 2.7.1.148), encoded by BTHUR0013_RS00260.
- 2-phospho-4-(cytidine 5-diphospho)-2-C-methyl-D-erythritol => 2-C-methyl-D-erythritol 2,4-cyclodiphosphate + CMP in the cytosol. 2-C-methyl-D-erythritol 2,4-cyclodiphosphate synthase (EC 4.6.1.12), encoded by BTHUR0013_RS00390.
- 2-C-methyl-D-erythritol 2,4-cyclodiphosphate + NADH => 1-hydroxy-2-methyl-2-(E)-butenyl 4-diphosphate + H2O + NAD+ in the cytosol. 2C-methyl-D-erythritol 2,4 cyclodiphosphate dehydratase (EC 1.17.7.1), encoded by BTHUR0013_RS20260.
- 1-hydroxy-2-methyl-2-(E)-butenyl 4-diphosphate + H+ + NADH => Dimethylallyl diphosphate + H2O + NAD+ in the cytosol. 1-hydroxy-2-methyl-2-(E)-butenyl 4-diphosphate reductase (dmpp) (EC 1.17.1.2), encoded by BTHUR0013_RS20215.
- 1-hydroxy-2-methyl-2-(E)-butenyl 4-diphosphate + H+ + NADPH <=> Dimethylallyl diphosphate + H2O + NADP+ in the cytosol. 4-hydroxy-3-methylbut-2-enyl diphosphate reductase (NADP), reversible (EC 1.17.1.2), encoded by BTHUR0013_RS20215.
- 1-hydroxy-2-methyl-2-(E)-butenyl 4-diphosphate + H+ + NADH => H2O + Isopentenyl diphosphate + NAD+ in the cytosol. 1-hydroxy-2-methyl-2-(E)-butenyl 4-diphosphate reductase (ipdp) (EC 1.17.1.2), encoded by BTHUR0013_RS20215.
- 2-trans,6-trans,10-trans-geranylgeranyl diphosphate(3-) + Isopentenyl diphosphate => all-trans-Pentaprenyl diphosphate + Diphosphate in the cytosol. geranylgeranyltranstransferase (EC 2.5.1.81), encoded by BTHUR0013_RS07105 or BTHUR0013_RS07095.
- Isopentenyl diphosphate + all-trans-Pentaprenyl diphosphate => all-trans-Hexaprenyl diphosphate + Diphosphate in the cytosol. trans-pentaprenyltranstransferase (EC 2.5.1.90), encoded by BTHUR0013_RS07105 or BTHUR0013_RS07095.
- all-trans-Hexaprenyl diphosphate + Isopentenyl diphosphate => all-trans-Heptaprenyl diphosphate + Diphosphate in the cytosol. trans-hexaprenyltranstransferase (EC 2.5.1.30), encoded by BTHUR0013_RS07105 and BTHUR0013_RS07095.
- all-trans-Heptaprenyl diphosphate + Isopentenyl diphosphate => all-trans-Octaprenyl diphosphate + Diphosphate in the cytosol. all-trans-Heptaprenyltransferase (EC 2.5.1.90), no gene assigned.
- 1-hydroxy-2-methyl-2-(E)-butenyl 4-diphosphate + H+ + NADPH => H2O + Isopentenyl diphosphate + NADP+ in the cytosol. isopentenyl-diphosphateNAD(P)+ oxidoreductase (EC 1.17.1.2), encoded by BTHUR0013_RS20215.

Genes: BTHUR0013_RS00260, BTHUR0013_RS20215, BTHUR0013_RS16145, BTHUR0013_RS35470, BTHUR0013_RS29365, BTHUR0013_RS18795, BTHUR0013_RS29375, BTHUR0013_RS35315, 527019.3.5497.peg, BTHUR0013_RS07105, BTHUR0013_RS07095, BTHUR0013_RS20260, BTHUR0013_RS00390, BTHUR0013_RS00385